protein (wtscott31/megasphaera-mjr8396c-gem): 4-oxopentanoate degradation
Organism: an organism or community that the file does not name
10 reactions and 6 genes.

- ATP + CoA + Butyrate -> PPi + H+ + AMP + Butyryl-CoA in the cytosol. Butanoate:CoA ligase (AMP-forming) (EC 6.2.1.2, 6.2.1.3), encoded by WP_003809451.1 or WP_033499457.1 or WP_038444429.1 or WP_038445168.1.
- NADP + (R)-3-Hydroxyacyl-CoA <-> H+ + NADPH + 3-Oxoacyl-CoA in the cytosol. (3R)-3-Hydroxyacyl-CoA:NADP+ oxidoreductase (EC 1.1.1.330), encoded by WP_003808923.1 or WP_003810233.1.
- NAD + M_3_Hydroxybutyryl_CoA <-> 2 H+ + NADH + Acetoacetyl-CoA in the cytosol. 3_Hydroxybutyryl_CoA_reductase (EC 1.1.1.36), encoded by WP_003810233.1.
- H+ + NADPH + Acetoacetyl-CoA -> NADP + (R)-3-Hydroxybutanoyl-CoA in the cytosol. (R)-3-Hydroxybutanoyl-CoA:NADP+ oxidoreductase (EC 1.1.1.36), encoded by WP_003810233.1.
- 2 H+ + NADPH + Acetoacetyl-CoA -> NADP + 3-Hydroxybutanoyl-CoA in the cytosol. (S)-3-Hydroxybutanoyl-CoA:NADP+ oxidoreductase (EC 1.1.1.36), encoded by WP_003810233.1.
- H+ + NADPH + 3-Oxodecanoyl-CoA <-> NADP + (R)-Hydroxydecanoyl-CoA in the cytosol. (3R)-3-Hydroxyacyl-CoA:NADP+ oxidoreductase (EC 1.1.1.36), encoded by WP_003810233.1.
- H+ + NADPH + 3-Oxododecanoyl-CoA <-> NADP + (R)-3-Hydroxydodecanoyl-CoA in the cytosol. (R)-Hydroxyacyl-CoA:NADP oxidoreductase (EC 1.1.1.36), encoded by WP_003810233.1.
- H+ + NADPH + 3-Oxotetradecanoyl-CoA <-> NADP + (R)-3-hydroxytetradecanoyl-coa in the cytosol. (3R)-3-Hydroxyacyl-CoA:NADP+ oxidoreductase (EC 1.1.1.36), encoded by WP_003810233.1.
- H+ + NADPH + 3-Oxohexanoyl-CoA <-> NADP + (R)-Hydroxyhexanoyl-CoA in the cytosol. (3R)-3-Hydroxyacyl-CoA:NADP+ oxidoreductase (EC 1.1.1.36), encoded by WP_003810233.1.
- H+ + NADPH + 3-Oxooctanoyl-CoA <-> NADP + (R)-Hydroxyoctanoyl-CoA in the cytosol. (3R)-3-Hydroxyacyl-CoA:NADP+ oxidoreductase (EC 1.1.1.36), encoded by WP_003810233.1.